O-glycan degradation in Escherichia coli 75
Subsystem of AGORA2 Escherichia coli 75, a genome-scale metabolic model of Escherichia coli 75, version 2.01. It holds 5 reactions and 2 genes.

reaction | equation | compartment | EC | gene rule | PMID
GD1BS: GD1b synthase | CMP-N-acetyl-beta-neuraminate(2-) + ganglioside GM1 <=> CMP + GD1b + H+ | cytosol | - | EC75_RS03670 | -
GD2S: GD2 synthase | N-Acetyl-D-galactosaminyl-1,4-beta-N-acetylneuraminyl-2,3-alpha-D- galactosyl-1,4-beta-D-glucosylceramide + CMP-N-acetyl-beta-neuraminate(2-) <=> CMP + GD2 + H+ | cytosol | - | EC75_RS03670 | -
GQ1S: GQ1 synthase | CMP-N-acetyl-beta-neuraminate(2-) + GT1a <=> CMP + GQ1 + H+ | cytosol | - | EC75_RS03670 | -
GT1BS: GT1b synthase | CMP-N-acetyl-beta-neuraminate(2-) + N-acetylneuraminosyl-D-galactosyl-N-acetyl-D-galactosaminyl-(N-acetylneuraminosyl)-D-galactosyl-D-glucosylceramide dianion <=> CMP + GT1b + H+ | cytosol | - | EC75_RS03670 | -
NEU23: Sialidase, Cytosol (Neu2) | GT1b + H2O => N-acetylneuraminate + GD1b | cytosol | - | WP_000871482.1 | -

Genes: EC75_RS03670, WP_000871482.1